Cardiolipin Biosynthesis CL(14:0/21:0/i-22:0/i-22:0) (SMP0202481)

Organism: Homo sapiens
Category: Metabolic

Summary
Cardiolipin (CL) is an important component of the inner mitochondrial membrane where it constitutes about 20% of the total lipid composition. It is essential for the optimal function of numerous enzymes that are involved in mitochondrial energy metabolism (Wikipedia). Cardiolipin biosynthesis occurs mainly in the mitochondria, but there also exists an alternative synthesis route for CDP-diacylglycerol that takes place in the endoplasmic reticulum. This second route may supplement this pathway. All membrane-localized enzymes are coloured dark green in the image. First, dihydroxyacetone phosphate (or glycerone phosphate) from glycolysis is used by the cytosolic enzyme glycerol-3-phosphate dehydrogenase [NAD(+)] to synthesize sn-glycerol 3-phosphate. Second, the mitochondrial outer membrane enzyme glycerol-3-phosphate acyltransferase esterifies an acyl-group to the sn-1 position of sn-glycerol 3-phosphate to form 1-acyl-sn-glycerol 3-phosphate (lysophosphatidic acid or LPA). Third, the enzyme 1-acyl-sn-glycerol-3-phosphate acyltransferase converts LPA into phosphatidic acid (PA or 1,2-diacyl-sn-glycerol 3-phosphate) by esterifying an acyl-group to the sn-2 position of the glycerol backbone. PA is then transferred to the inner mitochondrial membrane to continue cardiolipin synthesis. Fourth, magnesium-dependent phosphatidate cytidylyltransferase catalyzes the conversion of PA into CDP-diacylglycerol. Fifth, CDP-diacylglycerol--glycerol-3-phosphate 3-phosphatidyltransferase synthesizes phosphatidylglycerophosphate (PGP). Sixth, phosphatidylglycerophosphatase and protein-tyrosine phosphatase dephosphorylates PGP to form phosphatidylglycerol (PG). Last, cardiolipin synthase catalyzes the synthesis of cardiolipin by transferring a phosphatidyl group from a second CDP-diacylglycerol to PG. It requires a divalent metal cation cofactor.

References
PMID 16678169, PMID 21173190, PMID 22409430, PMID 16460752, PMID 24549054, PMID 7772607, PMID 14702039, PMID 17974005